# Cardiolipin Biosynthesis CL(14:0/16:1(9Z)/16:1(11Z)/18:1(11Z)) (SMP0008291, PW009149)

Organism: Saccharomyces cerevisiae
Category: Metabolite Pathway / Metabolic

## Summary
The biosynthesis of cardiolipin (CL) begins in the endoplasmic reticulum. Glycerone phosphate interacts with an NADPH resulting in the release of NADP and glycerol 3-phosphate. Glycerol 3-phosphate reacts with glycerol-3-phosphate O-acyltransferase resulting in the release of 1-acyl-sn-glycerol 3-phosphate (lysophosphatidic acid or LysoPA). The resulting compound reacts with an acyl-CoA via lysophosphatidate acyltransferase, resulting in the release of a phosphatidic acid (PA or 1,2-diacyl-sn-glycerol 3-phosphate). Phosphatidic acid is transported to the mitochondrial outer membrane. Once in, it gets transported into the mitochondrial inner membrane. The phosphatidic acid reacts with cytidine triphosphate through a phosphatidate cytidyltransferase resulting in the release of a CDP-diacylglycerol (CDP-DG). The resulting compound reacts with a glycerol 3-phosphate through a CDP-diacylglycerol-glycerol-3-phosphate 3-phosphatidyltransferase resulting in the release of cytidine monophosphate and phosphatidylglycerophosphate (PGP). PGP reacts with phosphatidylglycerophosphatase GEP4 resulting in the release of phosphatidylglycerol (PG). PG reacts with a CDP-DG through a cardiolipin synthase resulting in the release of CL and cytidine monophosphate. Cardiolipin remodelling begins with the removal of an acyl chain to form 1-monolysocardiolipin (1-MLCL) via the lipase Cld1p. This is followed by the enzyme Taz1p transferring an acyl chain from a phospholipid (e.g. phosphatidylcholine) to reform cardiolipin.

## Reactions
1. Hydrogen Ion + Glycerone phosphate + NADPH => NADP + Glycerol 3-phosphate
2. (2E)-Hexadecenoyl-CoA + Glycerol 3-phosphate => Coenzyme A + 1-palmitoylglycerol 3-phosphate; enzyme: Glycerol-3-phosphate O-acyltransferase (GPT2, SCT1)
3. Palmityl-CoA + 1-palmitoylglycerol 3-phosphate => Coenzyme A + PA(14:0/16:1(9Z)); enzyme: oleoyl-CoA: lysophosphatidate acyltransferase (LOA1, ALE1, TGL4, SLC1, TGL5)
4. Transport: PA(14:0/16:1(9Z)) [Mitochondrial Outer Membrane] => PA(14:0/16:1(9Z)) [Inner Membrane]; transporter: Ups1/Mdm35p heterodimer (UPS1, MDM35)
5. Transport: PA(14:0/16:1(9Z)) [Endoplasmic Reticulum] => PA(14:0/16:1(9Z)) [Mitochondrial Outer Membrane]; transporter: ERMES COMPLEX (MMM1, MDM12, MDM10, MDM34)
6. Cytidine triphosphate + Hydrogen Ion + PA(14:0/16:1(9Z)) => CDP-DG(14:0/16:1(9Z)) + Pyrophosphate; enzyme: Phosphatidate cytidylyltransferase (CDS1, TAM41); EC 2.7.7.41
7. CDP-DG(14:0/16:1(9Z)) + Glycerol 3-phosphate => Cytidine monophosphate + PGP(14:0/16:1(9Z)) + Hydrogen Ion; enzyme: CDP-diacylglycerol--glycerol-3-phosphate 3-phosphatidyltransferase (PGS1); EC 2.7.8.5
8. Water + PGP(14:0/16:1(9Z)) => PG(14:0/16:1(9Z)) + Phosphate; enzyme: Phosphatidylglycerophosphatase GEP4, mitochondrial (GEP4); EC 3.1.3.27
9. PG(14:0/16:1(9Z)) + CDP-DG(16:1(11Z)/18:1(11Z)) => Cytidine monophosphate + Hydrogen Ion + CL(14:0/16:1(9Z)/16:1(11Z)/18:1(11Z)); enzyme: Cardiolipin synthase (CMP-forming) (CRD1); EC 2.7.8.41
10. CL(14:0/16:1(9Z)/16:1(11Z)/18:1(11Z)) => CL(14:0/16:1(9Z)/16:1(11Z)/18:1(11Z)) (the change is not specified)
11. CL(14:0/16:1(9Z)/16:1(11Z)/18:1(11Z)) => 1-MLCL(0:0/16:0/16:0/16:0); enzyme: lipase Cldp1 (CENPK1137D_3078)
12. 1-MLCL(0:0/16:0/16:0/16:0) => 2-MLCL(16:0/16:0/16:0/0:0)
13. 2-MLCL(16:0/16:0/16:0/0:0) => 2-MLCL(16:0/16:0/16:0/0:0) (the change is not specified)
14. 2-MLCL(16:0/16:0/16:0/0:0) => CL(14:0/16:1(9Z)/16:1(11Z)/18:1(11Z)); enzyme: transacylase Taz1p (CENPK1137D_1833)

## Proteins
Glycerol-3-phosphate O-acyltransferase 2 (GPT2, P36148); Glycerol-3-phosphate O-acyltransferase 1 (SCT1, P32784); acyl-CoA:lyso-phospholipid acyltransferase (ALE1, Q08548); Probable 1-acyl-sn-glycerol-3-phosphate acyltransferase (SLC1, P33333); Lipase 4 (TGL4, P36165); Lysophosphatidic acid:oleoyl-CoA acyltransferase 1 (LOA1, Q06508); Lipase 5 (TGL5, Q12043); CDP-diacylglycerol--glycerol-3-phosphate 3-phosphatidyltransferase (PGS1, P25578); Phosphatidate cytidylyltransferase, mitochondrial (TAM41, P53230); Phosphatidylglycerophosphatase GEP4, mitochondrial (GEP4, P38812); Protein UPS1, mitochondrial (UPS1, Q05776); Mitochondrial distribution and morphology protein 34 (MDM34, P53083); Phosphatidate cytidylyltransferase (CDS1, P38221); Mitochondrial distribution and morphology protein 35 (MDM35, O60200); Maintenance of mitochondrial morphology protein 1 (MMM1, P41800); Mitochondrial distribution and morphology protein 10 (MDM10, P18409); Mitochondrial distribution and morphology protein 12 (MDM12, Q92328); Cardiolipin synthase (CMP-forming) (CRD1, Q07560); lipase Cldp1 (CENPK1137D_3078, N1P9W4); transacylase Taz1p (CENPK1137D_1833, N1NWI7)

## Metabolites
(2E)-Hexadecenoyl-CoA; 1-MLCL(0:0/16:0/16:0/16:0); 1-palmitoylglycerol 3-phosphate; 2-MLCL(16:0/16:0/16:0/0:0); CDP-DG(14:0/16:1(9Z)); CDP-DG(16:1(11Z)/18:1(11Z)); CL(14:0/16:1(9Z)/16:1(11Z)/18:1(11Z)); Coenzyme A; Cytidine monophosphate; Cytidine triphosphate; Glycerol 3-phosphate; Glycerone phosphate; Hydrogen Ion; NADP; NADPH; PA(14:0/16:1(9Z)); PG(14:0/16:1(9Z)); PGP(14:0/16:1(9Z)); Palmityl-CoA; Phosphate; Pyrophosphate; Water

## References
PMID 8196651, PMID 7961476, PMID 15210723, PMID 7476212, PMID 8789261, PMID 9169874, PMID 11544256, PMID 8196765, PMID 24374639, PMID 7608137, PMID 1332308, PMID 8972579, PMID 8203164